A KEGG organism pathway
Organism: Rickettsia rickettsii R (Prokaryotes > Bacteria > Alphaproteobacteria > Rickettsia)
Projected from a reference pathway through KEGG orthologs, so not all of it need apply to this organism.

Reactions:
  Succinate semialdehyde => Succinate. Succinate semialdehyde + NAD+ + H2O <=> Succinate + NADH + H+ (R00713, EC 1.2.1.16). Catalysed by succinate-semialdehyde dehydrogenase / glutarate-semialdehyde dehydrogenase: RRR_03335.
  Succinate semialdehyde => Succinate. Succinate semialdehyde + NADP+ + H2O <=> Succinate + NADPH + H+ (R00714, EC 1.2.1.16, 1.2.1.79). Catalysed by succinate-semialdehyde dehydrogenase / glutarate-semialdehyde dehydrogenase: RRR_03335.
  L-Glutamate <=> Ammonia + 2-Oxoglutarate. L-Glutamate + NAD+ + H2O <=> 2-Oxoglutarate + Ammonia + NADH + H+ (R00243, EC 1.4.1.2). Catalysed by glutamate dehydrogenase: RRR_06030.
  L-Glutamate => L-Glutamine. ATP + L-Glutamate + Ammonia <=> ADP + Orthophosphate + L-Glutamine (R00253, EC 6.3.1.2). Catalysed by glutamine synthetase: RRR_03565.
  L-Aspartate <=> Oxaloacetate. L-Aspartate + 2-Oxoglutarate <=> Oxaloacetate + L-Glutamate (R00355, EC 2.6.1.1). Catalysed by aspartate aminotransferase: RRR_00710.

The pathway described above: Alanine, aspartate and glutamate metabolism - Rickettsia rickettsii R
KEGG pathway rrr00250
Class: Metabolism > Amino acid metabolism
